AGORA2 Escherichia coli HM65: Cholesterol metabolism
Organism: Escherichia coli HM65
5 reactions and 5 genes.

- Dimethylallyl diphosphate + Isopentenyl diphosphate -> Geranyl diphosphate + Diphosphate in the cytosol. Dimethylallyltranstransferase (EC 2.5.1.1), encoded by HM65_RS12770 and unknown gene and (HM65_RS08015 or WP_001047347.1) and unknown gene.
- Geranyl diphosphate + Isopentenyl diphosphate -> Farnesyl diphosphate + Diphosphate in the cytosol. Geranyltranstransferase (EC 2.5.1.10), encoded by unknown genes and (WP_001047347.1 or HM65_RS08015) and HM65_RS12770) or HM65_RS12770.
- Farnesyl diphosphate + Isopentenyl diphosphate -> 2-trans,6-trans,10-trans-geranylgeranyl diphosphate(3-) + Diphosphate in the cytosol. Farnesyltranstransferase (EC 2.5.1.29), encoded by WP_001047347.1 or HM65_RS08015.
- Farnesyl diphosphate + Isopentenyl diphosphate -> Diphosphate + trans,trans,cis-Geranylgeranyl diphosphate in the cytosol. Farnesyltranstransferase (Trans, Trans, Cis-Geranylgeranyl Diphosphate-Generating) (EC 2.5.1.-), encoded by HM65_RS11895.
- H+ + NADH + O2 + squalene -> (S)-2,3-epoxysqualene + H2O + NAD+ in the cytosol. Squalene epoxidase (nad[c]), encoded by WP_001298417.1.